RNA polymerase - Bradyrhizobium sp. NDS-1
KEGG pathway bran03020
Organism: Bradyrhizobium sp. NDS-1 (Prokaryotes > Bacteria > Alphaproteobacteria > Bradyrhizobium)
Derived from the reference map by orthology, which does not show that the pathway is active here.
Only part of this genome's gene assignments is listed here.
Class: Genetic Information Processing > Transcription

Genes
- rpoB (RX330_16075): DNA-directed RNA polymerase subunit beta [K03043; EC 2.7.7.6]
- rpoC (RX330_16080): DNA-directed RNA polymerase subunit beta' [K03046; EC 2.7.7.6]
- rpoZ (RX330_17465): DNA-directed RNA polymerase subunit omega [K03060; EC 2.7.7.6]
